Reactions with no subsystem in an organism or community that the file does not name (part 1 of 3)
Subsystem of Escherichia_50 (cgj-tang/MAMBO_MCMC_run), a genome-scale metabolic model of an organism or community that the file does not name. It holds 446 reactions and 275 genes.

1. aminopeptidase (rxn12636_c0)
   H2O + H+ + met-L-ala-L <-> L-Alanine + L-Methionine  (cytosol_0)
   Genes: (kb|g.3211.peg.1737) or (kb|g.3211.peg.466) or (kb|g.3211.peg.3680) or (kb|g.3211.peg.2428) or (kb|g.3211.peg.2237) or (kb|g.3211.peg.941) or ((kb|g.3211.peg.2836) or (kb|g.3211.peg.4848)) or (kb|g.3211.peg.2836)

2. aminopeptidase (rxn12644_c0)
   H2O + ala-L-Thr-L <-> L-Alanine + L-Threonine  (cytosol_0)
   Genes: (kb|g.3211.peg.466) or (kb|g.3211.peg.1737) or (kb|g.3211.peg.2237) or ((kb|g.3211.peg.2836) or (kb|g.3211.peg.4848)) or (kb|g.3211.peg.941) or (kb|g.3211.peg.2836) or (kb|g.3211.peg.3680) or (kb|g.3211.peg.2428)

3. aminopeptidase (rxn12640_c0)
   H2O + ala-L-glu-L <-> L-Glutamate + L-Alanine  (cytosol_0)
   Genes: (kb|g.3211.peg.466) or (kb|g.3211.peg.1737) or (kb|g.3211.peg.2237) or ((kb|g.3211.peg.2836) or (kb|g.3211.peg.4848)) or (kb|g.3211.peg.941) or (kb|g.3211.peg.2836) or (kb|g.3211.peg.3680) or (kb|g.3211.peg.2428)

4. (5-Glutamyl)-peptide:amino-acid 5-glutamyltransferase (rxn02792_c0), EC 2.3.2.2
   L-Glutamate + H+ + L-3-Cyanoalanine -> H2O + CO2 + gamma-Glutamyl-3-aminopropiononitrile  (cytosol_0)
   Genes: kb|g.3211.peg.528

5. aminopeptidase (rxn12634_c0)
   H2O + gly-glu-L <-> L-Glutamate + Glycine  (cytosol_0)
   Genes: (kb|g.3211.peg.466) or (kb|g.3211.peg.1737) or (kb|g.3211.peg.2237) or ((kb|g.3211.peg.2836) or (kb|g.3211.peg.4848)) or (kb|g.3211.peg.941) or (kb|g.3211.peg.2836) or (kb|g.3211.peg.3680) or (kb|g.3211.peg.2428)

6. 4-Hydroxy-L-glutamate:2-oxoglutarate aminotransferase (rxn02339_c0), EC 2.6.1.23
   2-Oxoglutarate + 4-Hydroxy-L-glutamate <-> L-Glutamate + 4-Hydroxy-2-oxoglutarate  (cytosol_0)
   Genes: kb|g.3211.peg.163

7. 10-Formyltetrahydrofolate:L-glutamate ligase (ADP-forming) (rxn01210_c0), EC 6.3.2.12, 6.3.2.17
   ATP + L-Glutamate + 10-Formyltetrahydrofolate -> ADP + Phosphate + H+ + 10-Formyl-THF-L-glutamate  (cytosol_0)
   Genes: (kb|g.3211.peg.262) and (kb|g.3211.peg.262)

8. GramNegativeBiomass auto biomass (biomass0)
   35.5403 H2O + 40.1102 ATP + 0.00309647 NAD + 0.00309647 NADP + 0.00309647 CoA + 0.00309647 FAD + 0.00309647 Pyridoxal phosphate + 0.00309647 S-Adenosyl-L-methionine + 0.219088 L-Glutamate + 0.00309647 Heme + 0.00309647 Mn2+ + 0.50987 Glycine + 0.00309647 Zn2+ + 0.427934 L-Alanine + 0.135407 GTP + 0.285438 L-Lysine + 0.200831 L-Aspartate + 0.00309647 GSH + 0.00309647 Sulfate + 0.246697 L-Arginine + 0.0841036 CTP + 0.219088 L-Glutamine + 0.179456 L-Serine + 0.00309647 TPP + 0.00309647 Cu2+ + 0.127801 L-Methionine + 0.0908319 UTP + 0.00309647 Ca2+ + 0.0472019 L-Tryptophan + 0.154519 L-Phenylalanine + 0.120677 L-Tyrosine + 0.0761465 L-Cysteine + 0.00309647 Tetrahydrofolate + 0.00309647 Cl- + 0.375389 L-Leucine + 0.0159275 dATP + 0.00309647 Putrescine + 0.0792636 L-Histidine + 0.184355 L-Proline + 0.200831 L-Asparagine + 0.00309647 Co2+ + 0.352233 L-Valine + 0.211073 L-Threonine + 0.00309647 Calomide + 0.00309647 10-Formyltetrahydrofolate + 0.00309647 K+ + 0.00309647 Riboflavin + 0.0161137 dGTP + 0.00309647 Mg + 0.00309647 Spermidine + 0.241799 L-Isoleucine + 0.00309647 5-Methyltetrahydrofolate + 0.0161137 dCTP + 0.0159275 TTP + 0.00309647 Siroheme + 0.0250106 Bactoprenyl diphosphate + 0.00309647 Fe2+ + 0.00309647 fe3 + 0.00309647 ACP + 0.00309647 2-Demethylmenaquinone 8 + 0.0250106 core oligosaccharide lipid A + 0.00309647 Menaquinone 8 + 0.010648 phosphatidylethanolamine dioctadecanoyl + 0.010648 Phosphatidylglycerol dioctadecanoyl + 0.00309647 Ubiquinone-8 + 0.0250106 Peptidoglycan polymer (n subunits) + 0.010648 Diisoheptadecanoylphosphatidylethanolamine + 0.010648 Dianteisoheptadecanoylphosphatidylethanolamine + 0.010648 Diisoheptadecanoylphosphatidylglycerol + 0.010648 Dianteisoheptadecanoylphosphatidylglycerol + 0.010648 Stearoylcardiolipin (B. subtilis) + 0.010648 Isoheptadecanoylcardiolipin (B. subtilis) + 0.010648 Anteisoheptadecanoylcardiolipin (B. subtilis) + Protein biosynthesis + DNA replication + RNA transcription -> 40 ADP + 39.9969 Phosphate + 0.484601 PPi + 40 H+ + 0.00309647 Dimethylbenzimidazole + 0.00309647 Cobinamide + Biomass + 0.00309647 apo-ACP + 0.0250106 Peptidoglycan polymer (n-1 subunits)  (cytosol_0)

9. Peptidoglycan subunit synthesis (rxn10199_c0)
   Undecaprenyl-diphospho-N-acetylmuramoyl--N-acetylglucosamine-L-ala-D-glu-meso-2-6-diaminopimeloyl-D-ala-D-ala + Peptidoglycan polymer (n-1 subunits) <-> Bactoprenyl diphosphate + Peptidoglycan polymer (n subunits)  (cytosol_0)
   Genes: (kb|g.3211.peg.235) or (kb|g.3211.peg.3638)

10. aminopeptidase (rxn12637_c0), EC 3.4.13.18
   H2O + gly-asp-L <-> Glycine + L-Aspartate  (cytosol_0)
   Genes: (kb|g.3211.peg.466) or (kb|g.3211.peg.1737) or (kb|g.3211.peg.2237) or ((kb|g.3211.peg.2836) or (kb|g.3211.peg.4848)) or (kb|g.3211.peg.941) or (kb|g.3211.peg.2836) or (kb|g.3211.peg.3680) or (kb|g.3211.peg.2428)

11. Gly-Cys aminopeptidase (rxn12844_c0), EC 3.4.11.2
   H2O + Gly-Cys <-> Glycine + L-Cysteine  (cytosol_0)
   Genes: (kb|g.3211.peg.466) or (kb|g.3211.peg.1737) or (kb|g.3211.peg.2237) or ((kb|g.3211.peg.2836) or (kb|g.3211.peg.4848)) or (kb|g.3211.peg.941) or (kb|g.3211.peg.2836) or (kb|g.3211.peg.3680) or (kb|g.3211.peg.2428)

12. aminopeptidase (rxn12645_c0)
   H2O + gly-asn-L <-> Glycine + L-Asparagine  (cytosol_0)
   Genes: (kb|g.3211.peg.466) or (kb|g.3211.peg.1737) or (kb|g.3211.peg.2237) or ((kb|g.3211.peg.2836) or (kb|g.3211.peg.4848)) or (kb|g.3211.peg.941) or (kb|g.3211.peg.2836) or (kb|g.3211.peg.3680) or (kb|g.3211.peg.2428)

13. Gly-Leu aminopeptidase (rxn12845_c0), EC 3.4.11.2
   H2O + Gly-Leu <-> Glycine + L-Leucine  (cytosol_0)
   Genes: (kb|g.3211.peg.466) or (kb|g.3211.peg.1737) or (kb|g.3211.peg.2237) or ((kb|g.3211.peg.2836) or (kb|g.3211.peg.4848)) or (kb|g.3211.peg.941) or (kb|g.3211.peg.2836) or (kb|g.3211.peg.3680) or (kb|g.3211.peg.2428)

14. aminopeptidase (rxn12641_c0), EC 3.4.13.18
   H2O + L-alanylglycine <-> Glycine + L-Alanine  (cytosol_0)
   Genes: (kb|g.3211.peg.466) or (kb|g.3211.peg.1737) or (kb|g.3211.peg.2237) or ((kb|g.3211.peg.2836) or (kb|g.3211.peg.4848)) or (kb|g.3211.peg.941) or (kb|g.3211.peg.2836) or (kb|g.3211.peg.3680) or (kb|g.3211.peg.2428)

15. aminopeptidase (rxn12646_c0), EC 3.4.13.18
   H2O + Gly-Gln <-> Glycine + L-Glutamine  (cytosol_0)
   Genes: (kb|g.3211.peg.466) or (kb|g.3211.peg.1737) or (kb|g.3211.peg.2237) or ((kb|g.3211.peg.2836) or (kb|g.3211.peg.4848)) or (kb|g.3211.peg.941) or (kb|g.3211.peg.2836) or (kb|g.3211.peg.3680) or (kb|g.3211.peg.2428)

16. Gly-Phe aminopeptidase (rxn12846_c0), EC 3.4.11.2
   H2O + Gly-Phe <-> Glycine + L-Phenylalanine  (cytosol_0)
   Genes: (kb|g.3211.peg.466) or (kb|g.3211.peg.1737) or (kb|g.3211.peg.2237) or ((kb|g.3211.peg.2836) or (kb|g.3211.peg.4848)) or (kb|g.3211.peg.941) or (kb|g.3211.peg.2836) or (kb|g.3211.peg.3680) or (kb|g.3211.peg.2428)

17. Gly-Try aminopeptidase (rxn12847_c0), EC 3.4.11.2
   H2O + Gly-Tyr <-> Glycine + L-Tyrosine  (cytosol_0)
   Genes: (kb|g.3211.peg.466) or (kb|g.3211.peg.1737) or (kb|g.3211.peg.2237) or ((kb|g.3211.peg.2836) or (kb|g.3211.peg.4848)) or (kb|g.3211.peg.941) or (kb|g.3211.peg.2836) or (kb|g.3211.peg.3680) or (kb|g.3211.peg.2428)

18. aminopeptidase (rxn12635_c0), EC 3.4.13.18
   H2O + Gly-Met <-> Glycine + L-Methionine  (cytosol_0)
   Genes: (kb|g.3211.peg.466) or (kb|g.3211.peg.1737) or (kb|g.3211.peg.2237) or ((kb|g.3211.peg.2836) or (kb|g.3211.peg.4848)) or (kb|g.3211.peg.941) or (kb|g.3211.peg.2836) or (kb|g.3211.peg.3680) or (kb|g.3211.peg.2428)

19. thiazole phosphate synthesis (rxn09310_c0)
   ATP + L-Tyrosine + L-Cysteine + 1-deoxy-D-xylulose5-phosphate -> H2O + CO2 + PPi + AMP + L-Alanine + 4-Methyl-5--2-phosphoethyl-thiazole + 4-Hydroxy-benzylalcohol  (cytosol_0)
   Genes: (kb|g.3211.peg.886) and (kb|g.3211.peg.182) and unknown gene and (kb|g.3211.peg.436) and (kb|g.3211.peg.1514) and (kb|g.3211.peg.297)

20. aminopeptidase (rxn12633_c0), EC 3.4.13.18
   H2O + ala-L-asp-L <-> L-Alanine + L-Aspartate  (cytosol_0)
   Genes: (kb|g.3211.peg.466) or (kb|g.3211.peg.1737) or (kb|g.3211.peg.2237) or ((kb|g.3211.peg.2836) or (kb|g.3211.peg.4848)) or (kb|g.3211.peg.941) or (kb|g.3211.peg.2836) or (kb|g.3211.peg.3680) or (kb|g.3211.peg.2428)

21. aminopeptidase (rxn12642_c0), EC 3.4.13.18
   H2O + Ala-His <-> L-Alanine + L-Histidine  (cytosol_0)
   Genes: (kb|g.3211.peg.466) or (kb|g.3211.peg.1737) or (kb|g.3211.peg.2237) or ((kb|g.3211.peg.2836) or (kb|g.3211.peg.4848)) or (kb|g.3211.peg.941) or (kb|g.3211.peg.2836) or (kb|g.3211.peg.3680) or (kb|g.3211.peg.2428)

22. aminopeptidase (rxn12639_c0), EC 3.4.13.18
   H2O + Ala-Gln <-> L-Alanine + L-Glutamine  (cytosol_0)
   Genes: (kb|g.3211.peg.466) or (kb|g.3211.peg.1737) or (kb|g.3211.peg.2237) or ((kb|g.3211.peg.2836) or (kb|g.3211.peg.4848)) or (kb|g.3211.peg.941) or (kb|g.3211.peg.2836) or (kb|g.3211.peg.3680) or (kb|g.3211.peg.2428)

23. O-Succinyl-L-homoserine succinate-lyase (adding cysteine) (rxn01816_c0), EC 2.5.1.48
   Succinate + Cystathionine <-> L-Cysteine + O-Succinyl-L-homoserine  (cytosol_0)
   Genes: kb|g.3211.peg.1317

24. Lactose galactohydrolase (rxn00816_c0), EC 3.2.1.108, 3.2.1.23
   H2O + LACT <-> D-Glucose + Galactose  (cytosol_0)
   Genes: kb|g.3211.peg.408

25. Amylomaltase (maltohexaose) (rxn08129_c0), EC 2.4.1.25
   Maltose + Maltohexaose <-> D-Glucose + Maltoheptaose  (cytosol_0)
   Genes: (kb|g.3211.peg.443) or (kb|g.3211.peg.246)

26. xylose isomerase (rxn00223_c0), EC 5.3.1.5
   D-Glucose <-> D-Fructose  (cytosol_0)
   Genes: kb|g.3211.peg.856

27. ATP:D-fructose 6-phosphotransferase (rxn00547_c0), EC 2.7.1.1, 2.7.1.4
   ATP + D-Fructose <-> ADP + D-fructose-6-phosphate  (cytosol_0)
   Genes: kb|g.3211.peg.5097

28. D-Glucose-6-phosphate ketol-isomerase (rxn00558_c0), EC 5.3.1.9
   D-glucose-6-phosphate <-> D-fructose-6-phosphate  (cytosol_0)
   Genes: kb|g.3211.peg.2767

29. D-Mannose-6-phosphate ketol-isomerase (rxn00559_c0), EC 5.3.1.8
   D-mannose-6-phosphate <-> D-fructose-6-phosphate  (cytosol_0)
   Genes: kb|g.3211.peg.4724

30. D-Mannitol-1-phosphate:NAD+ 5-oxidoreductase (rxn00546_c0), EC 1.1.1.17
   NAD + D-mannitol-1-phosphate <-> NADH + H+ + D-fructose-6-phosphate  (cytosol_0)
   Genes: kb|g.3211.peg.3387

31. Maltodextrin phosphorylase (maltoheptaose) (rxn08943_c0)
   Phosphate + H+ + Maltoheptaose <-> Glucose-1-phosphate + Maltohexaose  (cytosol_0)
   Genes: kb|g.3211.peg.203

32. Maltodextrin phosphorylase (maltopentaose) (rxn08941_c0)
   Phosphate + H+ + Maltopentaose <-> Glucose-1-phosphate + Maltotetraose  (cytosol_0)
   Genes: kb|g.3211.peg.203

33. cpd00155 phosphorylase (rxn05740_c0)
   Phosphate + H+ + Glycogen <-> Glucose-1-phosphate + glycogen(n-1)  (cytosol_0)
   Genes: (kb|g.3211.peg.491) or (kb|g.3211.peg.203)

34. Maltodextrin phosphorylase (maltohexaose) (rxn08942_c0)
   Phosphate + H+ + Maltohexaose <-> Glucose-1-phosphate + Maltopentaose  (cytosol_0)
   Genes: kb|g.3211.peg.203

35. glycogen synthase (ADPGlc) (rxn08615_c0), EC 2.4.1.21
   ADPglucose + glycogen(n-1) <-> ADP + Glycogen  (cytosol_0)
   Genes: kb|g.3211.peg.814

36. FMNH2-dependent monooxygenase (sulfoacetate) (rxn08471_c0)
   O2 + FMNH2 + Sulfoacetate -> H2O + Glyoxalate + FMN + Sulfite  (cytosol_0)
   Genes: kb|g.3211.peg.861

37. Glycolate oxidase (rxn08655_c0)
   Glycolate + Ubiquinone-8 <-> Glyoxalate + Ubiquinol-8  (cytosol_0)
   Genes: (kb|g.3211.peg.4543) and (kb|g.3211.peg.4850) and (kb|g.3211.peg.4956)

38. iron (III) dicitrate transport via ABC system (rxn05557_c0)
   H2O [cytosol_0] + ATP [cytosol_0] + 2 Citrate [extracellular_0] + fe3 [extracellular_0] -> ADP [cytosol_0] + Phosphate [cytosol_0] + H+ [cytosol_0] + 2 Citrate [cytosol_0] + fe3 [cytosol_0]
   Genes: (kb|g.3211.peg.4318) or (kb|g.3211.peg.4572) or (kb|g.3211.peg.4583)

39. Citrate oxaloacetate-lyase ((pro-3S)-CH2COO- -->acetate) (rxn00265_c0), EC 4.1.3.6
   Citrate <-> Acetate + Oxaloacetate  (cytosol_0)
   Genes: (kb|g.3211.peg.3797) or (kb|g.3211.peg.3376) or (kb|g.3211.peg.3830)

40. citrate hydro-lyase (rxn00973_c0), EC 4.2.1.3
   Citrate <-> Isocitrate  (cytosol_0)
   Genes: unknown gene and (kb|g.3211.peg.3790) and (kb|g.3211.peg.744) and unknown gene and (kb|g.3211.peg.744)

41. NCAIR synthetase and NCAIR mutase (rxn05229_c0)
   ATP + H2CO3 + AIR -> ADP + Phosphate + H+ + 5'-Phosphoribosyl-4-carboxy-5-aminoimidazole  (cytosol_0)
   Genes: (kb|g.3211.peg.663) and (kb|g.3211.peg.201)

42. diacylglycerol kinase (n-C16:0) (rxn08297_c0), EC 2.7.1.107
   ATP + 1,2-Diacyl-sn-glycerol dihexadecanoyl <-> ADP + 1,2-dihexadecanoyl-sn-glycerol 3-phosphate  (cytosol_0)
   Genes: kb|g.3211.peg.2368

43. Phospholipase A2 (phosphatidate, n-C16:0) (periplasm) (rxn09147_c0), EC 3.1.1.4
   H2O + 1,2-dihexadecanoyl-sn-glycerol 3-phosphate <-> H+ + Palmitate + 1-hexadecanoyl-sn-glycerol 3-phosphate  (cytosol_0)
   Genes: kb|g.3211.peg.3556

44. Phospholipase A2 (phosphatidylglycerol, n-C16:0) (periplasm) (rxn09161_c0), EC 3.1.1.4
   H2O + Phosphatidylglycerol dihexadecanoyl <-> H+ + Palmitate + 1-Acyl-sn-glycero-3-phosphoglycerol hexadecanoyl  (cytosol_0)
   Genes: kb|g.3211.peg.3556

45. Lysophospholipase L1 (2-acylglycerophosphoethanolamine, n-C16:0) (periplasm) (rxn08806_c0), EC 3.1.1.5
   H2O + 1-Acyl-sn-glycero-3-phosphoethanolamine hexadecanoyl <-> H+ + Palmitate + Glycerophosphoethanolamine  (cytosol_0)
   Genes: kb|g.3211.peg.3330

46. Lysophospholipase L2 (2-acylglycerophosphoethanolamine, n-C16:0) (rxn08841_c0), EC 3.1.1.5
   H2O + 2-Acyl-sn-glycero-3-phosphoethanolamine (n-C16:0) <-> H+ + Palmitate + Glycerophosphoethanolamine  (cytosol_0)
   Genes: kb|g.3211.peg.3330

47. Phospholipase A1 (phosphatidylethanolamine, n-C16:0) (periplasm) (rxn09133_c0), EC 3.1.1.32
   H2O + phosphatidylethanolamine dihexadecanoyl <-> H+ + Palmitate + 2-Acyl-sn-glycero-3-phosphoethanolamine (n-C16:0)  (cytosol_0)
   Genes: kb|g.3211.peg.3556

48. Lysophospholipase L1 (2-acylglycerophosphotidate, n-C16:0) (periplasm) (rxn08799_c0), EC 3.1.1.5
   H2O + 1-hexadecanoyl-sn-glycerol 3-phosphate <-> H+ + Glycerol-3-phosphate + Palmitate  (cytosol_0)
   Genes: kb|g.3211.peg.3330

49. Lysophospholipase L1 (2-acylglycerophosphotidate, n-C16:1) (periplasm) (rxn08800_c0), EC 3.1.1.5
   H2O + 1-hexadec-9-enoyl-sn-glycerol 3-phosphate <-> H+ + Glycerol-3-phosphate + hexadecenoate  (cytosol_0)
   Genes: kb|g.3211.peg.3330

50. Lysophospholipase L2 (2-acylglycerophosphotidate, n-C18:1) (rxn08823_c0), EC 3.1.1.5
   H2O + 2-octadec-11-enoyl-sn-glycerol 3-phosphate <-> H+ + Glycerol-3-phosphate + octadecenoate  (cytosol_0)
   Genes: kb|g.3211.peg.3330

51. isoheptadecanoyl-CDPdiacylglycerol:sn-glycerol-3-phosphate 3-phosphatidyltransferase (rxn10259_c0), EC 2.7.8.5
   Glycerol-3-phosphate + CDP-1,2-diisoheptadecanoylglycerol <-> CMP + Diisoheptadecanoylphosphatidylglycerophosphate  (cytosol_0)
   Genes: (kb|g.3211.peg.3148) or (kb|g.3211.peg.4760)

52. isoheptadecanoyl-Phosphatidylglycerophosphate phosphohydrolase (rxn10265_c0), EC 3.1.3.27
   H2O + Diisoheptadecanoylphosphatidylglycerophosphate -> Phosphate + H+ + Diisoheptadecanoylphosphatidylglycerol  (cytosol_0)
   Genes: (kb|g.3211.peg.61) or (kb|g.3211.peg.1403)

53. isoheptadecanoyl-cardiolipin synthase (rxn10337_c0)
   2 Diisoheptadecanoylphosphatidylglycerol <-> Glycerol + Isoheptadecanoylcardiolipin (B. subtilis)  (cytosol_0)
   Genes: (kb|g.3211.peg.4324) or (kb|g.3211.peg.1585) or (kb|g.3211.peg.3163)

54. isopentadecanoyl-cardiolipin synthase (rxn10340_c0)
   2 Diisopentadecanoylphosphatidylglycerol <-> Glycerol + Isopentadecanoylcardiolipin (B. subtilis)  (cytosol_0)
   Genes: (kb|g.3211.peg.4324) or (kb|g.3211.peg.1585) or (kb|g.3211.peg.3163)

55. palmitoyl-cardiolipin synthase (rxn10334_c0)
   2 Phosphatidylglycerol dihexadecanoyl <-> Glycerol + Palmitoylcardiolipin (B. subtilis)  (cytosol_0)
   Genes: (kb|g.3211.peg.4324) or (kb|g.3211.peg.1585) or (kb|g.3211.peg.3163)

56. anteisoheptadecanoyl-cardiolipin synthase (rxn10338_c0)
   2 Dianteisoheptadecanoylphosphatidylglycerol <-> Glycerol + Anteisoheptadecanoylcardiolipin (B. subtilis)  (cytosol_0)
   Genes: (kb|g.3211.peg.4324) or (kb|g.3211.peg.1585) or (kb|g.3211.peg.3163)

57. anteisopentadecanoyl-cardiolipin synthase (rxn10341_c0)
   2 Dianteisopentadecanoylphosphatidylglycerol <-> Glycerol + Anteisopentadecanoylcardiolipin (B. subtilis)  (cytosol_0)
   Genes: (kb|g.3211.peg.4324) or (kb|g.3211.peg.1585) or (kb|g.3211.peg.3163)

58. myristoyl-cardiolipin synthase (rxn10335_c0)
   2 Phosphatidylglycerol ditetradecanoyl <-> Glycerol + Myristoylcardiolipin (B. subtilis)  (cytosol_0)
   Genes: (kb|g.3211.peg.4324) or (kb|g.3211.peg.1585) or (kb|g.3211.peg.3163)

59. isohexadecanoyl-cardiolipin synthase (rxn10342_c0)
   2 Diisohexadecanoylphosphatidylglycerol <-> Glycerol + Isohexadecanoylcardiolipin (B. subtilis)  (cytosol_0)
   Genes: (kb|g.3211.peg.4324) or (kb|g.3211.peg.1585) or (kb|g.3211.peg.3163)

60. isotetradecanoyl-cardiolipin synthase (rxn10339_c0)
   2 Diisotetradecanoylphosphatidylglycerol <-> Glycerol + Isotetradecanoylcardiolipin (B. subtilis)  (cytosol_0)
   Genes: (kb|g.3211.peg.4324) or (kb|g.3211.peg.1585) or (kb|g.3211.peg.3163)

61. stearoyl-cardiolipin synthase (rxn10336_c0)
   2 Phosphatidylglycerol dioctadecanoyl <-> Glycerol + Stearoylcardiolipin (B. subtilis)  (cytosol_0)
   Genes: (kb|g.3211.peg.4324) or (kb|g.3211.peg.1585) or (kb|g.3211.peg.3163)

62. anteisoheptadecanoyl-glycerol-3-phosphate O-acyltransferase (rxn10206_c0), EC 2.3.1.15
   Glycerol-3-phosphate + fa12coa -> CoA + 1-anteisoheptadecanoyl-sn-glycerol 3-phosphate  (cytosol_0)
   Genes: (kb|g.3211.peg.224) and (kb|g.3211.peg.4432)

63. anteisoheptadecanoyl-1-acylglycerol-3-phosphate O-acyltransferase (rxn10215_c0), EC 2.3.1.51
   fa12coa + 1-anteisoheptadecanoyl-sn-glycerol 3-phosphate -> CoA + 1,2-dianteisoheptadecanoyl-sn-glycerol 3-phosphate  (cytosol_0)
   Genes: kb|g.3211.peg.5338

64. anteisoheptadecanoyl-phosphatidate cytidylyltransferase (rxn10221_c0), EC 2.7.7.41
   CTP + 1,2-dianteisoheptadecanoyl-sn-glycerol 3-phosphate <-> PPi + CDP-1,2-dianteisoheptadecanoylglycerol  (cytosol_0)
   Genes: (kb|g.3211.peg.3536) or (kb|g.3211.peg.3908)

65. anteisoheptadecanoyl-CDPdiacylglycerol-serine O-phosphatidyltransferase (rxn10227_c0), EC 2.7.8.8
   L-Serine + CDP-1,2-dianteisoheptadecanoylglycerol -> CMP + H+ + Dianteisoheptadecanoylphosphatidylserine  (cytosol_0)
   Genes: kb|g.3211.peg.525

66. anteisoheptadecanoyl-phosphatidylserine decarboxylase (rxn10233_c0), EC 4.1.1.65
   2 H+ + Dianteisoheptadecanoylphosphatidylserine <-> CO2 + Dianteisoheptadecanoylphosphatidylethanolamine  (cytosol_0)
   Genes: kb|g.3211.peg.2187

67. anteisoheptadecanoyl-CDPdiacylglycerol:sn-glycerol-3-phosphate 3-phosphatidyltransferase (rxn10260_c0), EC 2.7.8.5
   Glycerol-3-phosphate + CDP-1,2-dianteisoheptadecanoylglycerol <-> CMP + Dianteisoheptadecanoylphosphatidylglycerophosphate  (cytosol_0)
   Genes: (kb|g.3211.peg.3148) or (kb|g.3211.peg.4760)

68. anteisoheptadecanoyl-Phosphatidylglycerophosphate phosphohydrolase (rxn10266_c0), EC 3.1.3.27
   H2O + Dianteisoheptadecanoylphosphatidylglycerophosphate -> Phosphate + H+ + Dianteisoheptadecanoylphosphatidylglycerol  (cytosol_0)
   Genes: (kb|g.3211.peg.61) or (kb|g.3211.peg.1403)

69. anteisoheptadecanoyl-Diacylglycerol kinase (rxn10254_c0), EC 2.7.1.107
   ATP + 1,2-Dianteisoheptadecanoyl-sn-glycerol <-> ADP + 1,2-dianteisoheptadecanoyl-sn-glycerol 3-phosphate  (cytosol_0)
   Genes: kb|g.3211.peg.2368

70. Lysophospholipase L2 (2-acylglycerophosphotidate, n-C18:0) (rxn08822_c0), EC 3.1.1.5
   H2O + 2-octadecanoyl-sn-glycerol 3-phosphate <-> H+ + Glycerol-3-phosphate + ocdca  (cytosol_0)
   Genes: kb|g.3211.peg.3330

71. myristoyl-glycerol-3-phosphate O-acyltransferase (rxn10203_c0), EC 2.3.1.15
   Glycerol-3-phosphate + Myristoyl-CoA -> CoA + 1-tetradecanoyl-sn-glycerol 3-phosphate  (cytosol_0)
   Genes: (kb|g.3211.peg.224) and (kb|g.3211.peg.4432)

72. myristoyl-1-acylglycerol-3-phosphate O-acyltransferase (rxn10212_c0), EC 2.3.1.51
   Myristoyl-CoA + 1-tetradecanoyl-sn-glycerol 3-phosphate -> CoA + 1,2-ditetradecanoyl-sn-glycerol 3-phosphate  (cytosol_0)
   Genes: kb|g.3211.peg.5338

73. Phospholipase A1 (phosphatidate, n-C14:0) (periplasm) (rxn09124_c0), EC 3.1.1.32
   H2O + 1,2-ditetradecanoyl-sn-glycerol 3-phosphate <-> H+ + Myristic acid + 2-tetradecanoyl-sn-glycerol 3-phosphate  (cytosol_0)
   Genes: kb|g.3211.peg.3556

74. Phospholipase A2 (phosphatidylethanolamine, n-C14:0) (periplasm) (rxn09152_c0), EC 3.1.1.4
   H2O + phosphatidylethanolamine ditetradecanoyl <-> H+ + Myristic acid + 1-Acyl-sn-glycero-3-phosphoethanolamine tetradecanoyl  (cytosol_0)
   Genes: kb|g.3211.peg.3556

75. Phospholipase A1 (phosphatidylethanolamine, n-C14:0) (periplasm) (rxn09131_c0), EC 3.1.1.32
   H2O + phosphatidylethanolamine ditetradecanoyl <-> H+ + Myristic acid + 2-Acyl-sn-glycero-3-phosphoethanolamine tetradecanoyl  (cytosol_0)
   Genes: kb|g.3211.peg.3556

76. Phospholipase A1 (phosphatidylglycerol, n-C14:0) (periplasm) (rxn09138_c0), EC 3.1.1.32
   H2O + Phosphatidylglycerol ditetradecanoyl <-> H+ + Myristic acid + 2-Acyl-sn-glycero-3-phosphoglycerol tetradecanoyl  (cytosol_0)
   Genes: kb|g.3211.peg.3556

77. Lysophospholipase L2 (2-acylglycerophosphotidate, n-C14:0) (rxn08818_c0), EC 3.1.1.5
   H2O + 2-tetradecanoyl-sn-glycerol 3-phosphate <-> H+ + Glycerol-3-phosphate + Myristic acid  (cytosol_0)
   Genes: kb|g.3211.peg.3330

78. glycerol-3-phosphate acyltransferase (C16:0) (rxn08549_c0), EC 2.3.1.15
   Glycerol-3-phosphate + Palmitoyl-ACP -> ACP + 1-hexadecanoyl-sn-glycerol 3-phosphate  (cytosol_0)
   Genes: (kb|g.3211.peg.224) and (kb|g.3211.peg.4432)

79. 2-methylpropionyl-CoA:[acyl-carrier-protein] transferase (rxn05408_c0), EC 2.3.1.0
   Isobutyryl-CoA + ACP <-> CoA + isobutyryl-ACP  (cytosol_0)
   Genes: kb|g.3211.peg.4310

80. 2-methylpropionyl-ACP:malonyl-[acyl-carrier-protein] C-acyltransferase (decarboxylating) (rxn05409_c0), EC 2.3.1.0
   H+ + Malonyl-acyl-carrierprotein- + isobutyryl-ACP -> CO2 + ACP + 4-methyl-3-oxo-pentanoyl-ACP  (cytosol_0)
   Genes: (kb|g.3211.peg.4330) and (kb|g.3211.peg.4093)

81. 13-methyl-tetra-decanoyl-ACP:[acyl-carrier-protein] transferase (rxn05453_c0), EC 2.3.1.0
   CoA + 13-methyl-tetra-decanoyl-ACP <-> fa3coa + ACP  (cytosol_0)
   Genes: kb|g.3211.peg.4310

82. isopentadecanoyl-1-acylglycerol-3-phosphate O-acyltransferase (rxn10217_c0), EC 2.3.1.51
   fa3coa + 1-isopentadecanoyl-sn-glycerol 3-phosphate -> CoA + 1,2-diisopentadecanoyl-sn-glycerol 3-phosphate  (cytosol_0)
   Genes: kb|g.3211.peg.5338

83. isopentadecanoyl-Diacylglycerol kinase (rxn10256_c0), EC 2.7.1.107
   ATP + 1,2-Diisopentadecanoyl-sn-glycerol <-> ADP + 1,2-diisopentadecanoyl-sn-glycerol 3-phosphate  (cytosol_0)
   Genes: kb|g.3211.peg.2368

84. isopentadecanoyl-phosphatidate cytidylyltransferase (rxn10223_c0), EC 2.7.7.41
   CTP + 1,2-diisopentadecanoyl-sn-glycerol 3-phosphate <-> PPi + CDP-1,2-diisopentadecanoylglycerol  (cytosol_0)
   Genes: (kb|g.3211.peg.3536) or (kb|g.3211.peg.3908)

85. isopentadecanoyl-CDPdiacylglycerol-serine O-phosphatidyltransferase (rxn10229_c0), EC 2.7.8.8
   L-Serine + CDP-1,2-diisopentadecanoylglycerol -> CMP + H+ + Diisopentadecanoylphosphatidylserine  (cytosol_0)
   Genes: kb|g.3211.peg.525

86. isopentadecanoyl-phosphatidylserine decarboxylase (rxn10235_c0), EC 4.1.1.65
   2 H+ + Diisopentadecanoylphosphatidylserine <-> CO2 + Diisopentadecanoylphosphatidylethanolamine  (cytosol_0)
   Genes: kb|g.3211.peg.2187

87. isopentadecanoyl-CDPdiacylglycerol:sn-glycerol-3-phosphate 3-phosphatidyltransferase (rxn10262_c0), EC 2.7.8.5
   Glycerol-3-phosphate + CDP-1,2-diisopentadecanoylglycerol <-> CMP + Diisopentadecanoylphosphatidylglycerophosphate  (cytosol_0)
   Genes: (kb|g.3211.peg.3148) or (kb|g.3211.peg.4760)

88. isopentadecanoyl-Phosphatidylglycerophosphate phosphohydrolase (rxn10268_c0), EC 3.1.3.27
   H2O + Diisopentadecanoylphosphatidylglycerophosphate -> Phosphate + H+ + Diisopentadecanoylphosphatidylglycerol  (cytosol_0)
   Genes: (kb|g.3211.peg.61) or (kb|g.3211.peg.1403)

89. isopentadecanoyl-glycerol-3-phosphate O-acyltransferase (rxn10208_c0), EC 2.3.1.15
   Glycerol-3-phosphate + fa3coa -> CoA + 1-isopentadecanoyl-sn-glycerol 3-phosphate  (cytosol_0)
   Genes: (kb|g.3211.peg.224) and (kb|g.3211.peg.4432)

90. 14-methyl-hexa-decanoyl-ACP:[acyl-carrier-protein] transferase (rxn05452_c0), EC 2.3.1.0
   CoA + 14-methyl-hexa-decanoyl-ACP <-> fa12coa + ACP  (cytosol_0)
   Genes: kb|g.3211.peg.4310

91. stearyl-ACP:[acyl-carrier-protein] transferase (rxn05459_c0), EC 2.3.1.3
   CoA + Octodecanoyl-ACP <-> strcoa + ACP  (cytosol_0)
   Genes: kb|g.3211.peg.4310

92. stearoyl-1-acylglycerol-3-phosphate O-acyltransferase (rxn10213_c0), EC 2.3.1.51
   strcoa + 1-octadecanoyl-sn-glycerol 3-phosphate -> CoA + 1,2-dioctadecanoyl-sn-glycerol 3-phosphate  (cytosol_0)
   Genes: kb|g.3211.peg.5338

93. CDP-diacylglycerol synthetase (n-C18:0) (rxn08311_c0), EC 2.7.7.41
   CTP + 1,2-dioctadecanoyl-sn-glycerol 3-phosphate <-> PPi + CDP-1,2-dioctadecanoylglycerol  (cytosol_0)
   Genes: (kb|g.3211.peg.3536) or (kb|g.3211.peg.3908)

94. CDP-Diacylglycerol pyrophostatase (n-C18:0) (rxn08204_c0), EC 3.6.1.26
   H2O + CDP-1,2-dioctadecanoylglycerol -> CMP + 1,2-dioctadecanoyl-sn-glycerol 3-phosphate  (cytosol_0)
   Genes: kb|g.3211.peg.1290

95. Phospholipase A1 (phosphatidate, n-C18:0) (periplasm) (rxn09128_c0), EC 3.1.1.32
   H2O + 1,2-dioctadecanoyl-sn-glycerol 3-phosphate <-> H+ + ocdca + 2-octadecanoyl-sn-glycerol 3-phosphate  (cytosol_0)
   Genes: kb|g.3211.peg.3556

96. Phospholipase A1 (phosphatidylglycerol, n-C18:0) (periplasm) (rxn09142_c0), EC 3.1.1.32
   H2O + Phosphatidylglycerol dioctadecanoyl <-> H+ + ocdca + 2-Acyl-sn-glycero-3-phosphoglycerol octadecanoyl  (cytosol_0)
   Genes: kb|g.3211.peg.3556

97. Lysophospholipase L1 (2-acylglycerophosphoglycerol, n-C18:0) (periplasm) (rxn08815_c0), EC 3.1.1.5
   H2O + 1-Acyl-sn-glycero-3-phosphoglycerol octadecanoyl <-> H+ + ocdca + Glycerophosphoglycerol  (cytosol_0)
   Genes: kb|g.3211.peg.3330

98. Lysophospholipase L2 (2-acylglycerophosphoglycerol, n-C18:0) (rxn08850_c0), EC 3.1.1.5
   H2O + 2-Acyl-sn-glycero-3-phosphoglycerol octadecanoyl <-> H+ + ocdca + Glycerophosphoglycerol  (cytosol_0)
   Genes: kb|g.3211.peg.3330

99. Phospholipase A2 (phosphatidate, n-C18:0) (periplasm) (rxn09149_c0), EC 3.1.1.4
   H2O + 1,2-dioctadecanoyl-sn-glycerol 3-phosphate <-> H+ + ocdca + 1-octadecanoyl-sn-glycerol 3-phosphate  (cytosol_0)
   Genes: kb|g.3211.peg.3556

100. Phospholipase A2 (phosphatidylglycerol, n-C18:0) (periplasm) (rxn09163_c0), EC 3.1.1.4
   H2O + Phosphatidylglycerol dioctadecanoyl <-> H+ + ocdca + 1-Acyl-sn-glycero-3-phosphoglycerol octadecanoyl  (cytosol_0)
   Genes: kb|g.3211.peg.3556

101. Lysophospholipase L1 (2-acylglycerophosphotidate, n-C18:0) (periplasm) (rxn08801_c0), EC 3.1.1.5
   H2O + 1-octadecanoyl-sn-glycerol 3-phosphate <-> H+ + Glycerol-3-phosphate + ocdca  (cytosol_0)
   Genes: kb|g.3211.peg.3330

102. Phosphatidylglycerol synthase (n-C16:0) (rxn09111_c0), EC 2.7.8.5
   Glycerol-3-phosphate + CDP-1,2-dihexadecanoylglycerol <-> CMP + Phosphatidylglycerophosphate dihexadecanoyl  (cytosol_0)
   Genes: (kb|g.3211.peg.3148) or (kb|g.3211.peg.4760)

103. phosphatidylglycerol phosphate phosphatase (n-C16:0) (rxn09104_c0), EC 3.1.3.27
   H2O + Phosphatidylglycerophosphate dihexadecanoyl -> Phosphate + H+ + Phosphatidylglycerol dihexadecanoyl  (cytosol_0)
   Genes: (kb|g.3211.peg.61) or (kb|g.3211.peg.1403)

104. Phospholipase A1 (phosphatidylglycerol, n-C16:0) (periplasm) (rxn09140_c0), EC 3.1.1.32
   H2O + Phosphatidylglycerol dihexadecanoyl <-> H+ + Palmitate + 2-Acyl-sn-glycero-3-phosphoglycerol hexadecanoyl  (cytosol_0)
   Genes: kb|g.3211.peg.3556

105. Lysophospholipase L2 (2-acylglycerophosphoglycerol, n-C16:0) (rxn08848_c0), EC 3.1.1.5
   H2O + 2-Acyl-sn-glycero-3-phosphoglycerol hexadecanoyl <-> H+ + Palmitate + Glycerophosphoglycerol  (cytosol_0)
   Genes: kb|g.3211.peg.3330

106. Lysophospholipase L1 (2-acylglycerophosphoglycerol, n-C16:0) (periplasm) (rxn08813_c0), EC 3.1.1.5
   H2O + 1-Acyl-sn-glycero-3-phosphoglycerol hexadecanoyl <-> H+ + Palmitate + Glycerophosphoglycerol  (cytosol_0)
   Genes: kb|g.3211.peg.3330

107. Phospholipase A2 (phosphatidylethanolamine, n-C16:0) (periplasm) (rxn09154_c0), EC 3.1.1.4
   H2O + phosphatidylethanolamine dihexadecanoyl <-> H+ + Palmitate + 1-Acyl-sn-glycero-3-phosphoethanolamine hexadecanoyl  (cytosol_0)
   Genes: kb|g.3211.peg.3556

108. Lysophospholipase L2 (2-acylglycerophosphotidate, n-C16:0) (rxn08820_c0), EC 3.1.1.5
   H2O + 2-hexadecanoyl-sn-glycerol 3-phosphate <-> H+ + Glycerol-3-phosphate + Palmitate  (cytosol_0)
   Genes: kb|g.3211.peg.3330

109. anteisopentadecanoyl-glycerol-3-phosphate O-acyltransferase (rxn10209_c0), EC 2.3.1.15
   Glycerol-3-phosphate + fa4coa -> CoA + 1-anteisopentadecanoyl-sn-glycerol 3-phosphate  (cytosol_0)
   Genes: (kb|g.3211.peg.224) and (kb|g.3211.peg.4432)

110. anteisopentadecanoyl-1-acylglycerol-3-phosphate O-acyltransferase (rxn10218_c0), EC 2.3.1.51
   fa4coa + 1-anteisopentadecanoyl-sn-glycerol 3-phosphate -> CoA + 1,2-dianteisopentadecanoyl-sn-glycerol 3-phosphate  (cytosol_0)
   Genes: kb|g.3211.peg.5338

111. anteisopentadecanoyl-Diacylglycerol kinase (rxn10257_c0), EC 2.7.1.107
   ATP + 1,2-Dianteisopentadecanoyl-sn-glycerol <-> ADP + 1,2-dianteisopentadecanoyl-sn-glycerol 3-phosphate  (cytosol_0)
   Genes: kb|g.3211.peg.2368

112. anteisopentadecanoyl-phosphatidate cytidylyltransferase (rxn10224_c0), EC 2.7.7.41
   CTP + 1,2-dianteisopentadecanoyl-sn-glycerol 3-phosphate <-> PPi + CDP-1,2-dianteisopentadecanoylglycerol  (cytosol_0)
   Genes: (kb|g.3211.peg.3536) or (kb|g.3211.peg.3908)

113. anteisopentadecanoyl-CDPdiacylglycerol-serine O-phosphatidyltransferase (rxn10230_c0), EC 2.7.8.8
   L-Serine + CDP-1,2-dianteisopentadecanoylglycerol -> CMP + H+ + Dianteisopentadecanoylphosphatidylserine  (cytosol_0)
   Genes: kb|g.3211.peg.525

114. anteisopentadecanoyl-phosphatidylserine decarboxylase (rxn10236_c0), EC 4.1.1.65
   2 H+ + Dianteisopentadecanoylphosphatidylserine <-> CO2 + Dianteisopentadecanoylphosphatidylethanolamine  (cytosol_0)
   Genes: kb|g.3211.peg.2187

115. anteisopentadecanoyl-CDPdiacylglycerol:sn-glycerol-3-phosphate 3-phosphatidyltransferase (rxn10263_c0), EC 2.7.8.5
   Glycerol-3-phosphate + CDP-1,2-dianteisopentadecanoylglycerol <-> CMP + Dianteisopentadecanoylphosphatidylglycerophosphate  (cytosol_0)
   Genes: (kb|g.3211.peg.3148) or (kb|g.3211.peg.4760)

116. anteisopentadecanoyl-Phosphatidylglycerophosphate phosphohydrolase (rxn10269_c0), EC 3.1.3.27
   H2O + Dianteisopentadecanoylphosphatidylglycerophosphate -> Phosphate + H+ + Dianteisopentadecanoylphosphatidylglycerol  (cytosol_0)
   Genes: (kb|g.3211.peg.61) or (kb|g.3211.peg.1403)

117. glycerol-3-phosphate acyltransferase (C18:0) (rxn08551_c0), EC 2.3.1.15
   Glycerol-3-phosphate + Octadecanoyl-ACP -> ACP + 1-octadecanoyl-sn-glycerol 3-phosphate  (cytosol_0)
   Genes: (kb|g.3211.peg.224) and (kb|g.3211.peg.4432)

118. 3-methylbutanoyl-CoA:[acyl-carrier-protein] transferase (rxn05383_c0), EC 2.3.1.0
   Isovaleryl-CoA + ACP <-> CoA + isovaleryl-ACP  (cytosol_0)
   Genes: kb|g.3211.peg.4310

119. 3-methylbutanoyl-ACP:malonyl-[acyl-carrier-protein] C-acyltransferase (decarboxylating) (rxn05384_c0), EC 2.3.1.0
   H+ + Malonyl-acyl-carrierprotein- + isovaleryl-ACP -> CO2 + ACP + 5-methyl-3-oxo-hexanoyl-ACP  (cytosol_0)
   Genes: (kb|g.3211.peg.4330) and (kb|g.3211.peg.4093)

120. 14-methyl-pentadecanoyl-ACP:[acyl-carrier-protein] transferase (rxn05456_c0), EC 2.3.1.0
   CoA + 14-methyl-pentadecanoyl-ACP <-> fa6coa + ACP  (cytosol_0)
   Genes: kb|g.3211.peg.4310

121. isohexadecanoyl-1-acylglycerol-3-phosphate O-acyltransferase (rxn10219_c0), EC 2.3.1.51
   fa6coa + 1-isohexadecanoyl-sn-glycerol 3-phosphate -> CoA + 1,2-diisohexadecanoyl-sn-glycerol 3-phosphate  (cytosol_0)
   Genes: kb|g.3211.peg.5338

122. isohexadecanoyl-phosphatidate cytidylyltransferase (rxn10225_c0), EC 2.7.7.41
   CTP + 1,2-diisohexadecanoyl-sn-glycerol 3-phosphate <-> PPi + CDP-1,2-diisohexadecanoylglycerol  (cytosol_0)
   Genes: (kb|g.3211.peg.3536) or (kb|g.3211.peg.3908)

123. isohexadecanoyl-CDPdiacylglycerol:sn-glycerol-3-phosphate 3-phosphatidyltransferase (rxn10264_c0), EC 2.7.8.5
   Glycerol-3-phosphate + CDP-1,2-diisohexadecanoylglycerol <-> CMP + Diisohexadecanoylphosphatidylglycerophosphate  (cytosol_0)
   Genes: (kb|g.3211.peg.3148) or (kb|g.3211.peg.4760)

124. isohexadecanoyl-Phosphatidylglycerophosphate phosphohydrolase (rxn10270_c0), EC 3.1.3.27
   H2O + Diisohexadecanoylphosphatidylglycerophosphate -> Phosphate + H+ + Diisohexadecanoylphosphatidylglycerol  (cytosol_0)
   Genes: (kb|g.3211.peg.61) or (kb|g.3211.peg.1403)

125. isohexadecanoyl-CDPdiacylglycerol-serine O-phosphatidyltransferase (rxn10231_c0), EC 2.7.8.8
   L-Serine + CDP-1,2-diisohexadecanoylglycerol -> CMP + H+ + Diisohexadecanoylphosphatidylserine  (cytosol_0)
   Genes: kb|g.3211.peg.525

126. isohexadecanoyl-phosphatidylserine decarboxylase (rxn10237_c0), EC 4.1.1.65
   2 H+ + Diisohexadecanoylphosphatidylserine <-> CO2 + Diisohexadecanoylphosphatidylethanolamine  (cytosol_0)
   Genes: kb|g.3211.peg.2187

127. isohexadecanoyl-Diacylglycerol kinase (rxn10258_c0), EC 2.7.1.107
   ATP + 1,2-Diisohexadecanoyl-sn-glycerol <-> ADP + 1,2-diisohexadecanoyl-sn-glycerol 3-phosphate  (cytosol_0)
   Genes: kb|g.3211.peg.2368

128. isohexadecanoyl-glycerol-3-phosphate O-acyltransferase (rxn10210_c0), EC 2.3.1.15
   Glycerol-3-phosphate + fa6coa -> CoA + 1-isohexadecanoyl-sn-glycerol 3-phosphate  (cytosol_0)
   Genes: (kb|g.3211.peg.224) and (kb|g.3211.peg.4432)

129. 12-methyl-tridecanoyl-ACP:[acyl-carrier-protein] transferase (rxn05455_c0), EC 2.3.1.0
   CoA + 12-methyl-tridecanoyl-ACP <-> fa1coa + ACP  (cytosol_0)
   Genes: kb|g.3211.peg.4310

130. isotetradecanoyl-glycerol-3-phosphate O-acyltransferase (rxn10207_c0), EC 2.3.1.15
   Glycerol-3-phosphate + fa1coa -> CoA + 1-isotetradecanoyl-sn-glycerol 3-phosphate  (cytosol_0)
   Genes: (kb|g.3211.peg.224) and (kb|g.3211.peg.4432)

131. isotetradecanoyl-1-acylglycerol-3-phosphate O-acyltransferase (rxn10216_c0), EC 2.3.1.51
   fa1coa + 1-isotetradecanoyl-sn-glycerol 3-phosphate -> CoA + 1,2-diisotetradecanoyl-sn-glycerol 3-phosphate  (cytosol_0)
   Genes: kb|g.3211.peg.5338

132. isotetradecanoyl-Diacylglycerol kinase (rxn10255_c0), EC 2.7.1.107
   ATP + 1,2-Diisotetradecanoyl-sn-glycerol <-> ADP + 1,2-diisotetradecanoyl-sn-glycerol 3-phosphate  (cytosol_0)
   Genes: kb|g.3211.peg.2368

133. isotetradecanoyl-phosphatidate cytidylyltransferase (rxn10222_c0), EC 2.7.7.41
   CTP + 1,2-diisotetradecanoyl-sn-glycerol 3-phosphate <-> PPi + CDP-1,2-diisotetradecanoylglycerol  (cytosol_0)
   Genes: (kb|g.3211.peg.3536) or (kb|g.3211.peg.3908)

134. isotetradecanoyl-CDPdiacylglycerol:sn-glycerol-3-phosphate 3-phosphatidyltransferase (rxn10261_c0), EC 2.7.8.5
   Glycerol-3-phosphate + CDP-1,2-diisotetradecanoylglycerol <-> CMP + Diisotetradecanoylphosphatidylglycerophosphate  (cytosol_0)
   Genes: (kb|g.3211.peg.3148) or (kb|g.3211.peg.4760)

135. isotetradecanoyl-Phosphatidylglycerophosphate phosphohydrolase (rxn10267_c0), EC 3.1.3.27
   H2O + Diisotetradecanoylphosphatidylglycerophosphate -> Phosphate + H+ + Diisotetradecanoylphosphatidylglycerol  (cytosol_0)
   Genes: (kb|g.3211.peg.61) or (kb|g.3211.peg.1403)

136. isotetradecanoyl-CDPdiacylglycerol-serine O-phosphatidyltransferase (rxn10228_c0), EC 2.7.8.8
   L-Serine + CDP-1,2-diisotetradecanoylglycerol -> CMP + H+ + Diisotetradecanoylphosphatidylserine  (cytosol_0)
   Genes: kb|g.3211.peg.525

137. isotetradecanoyl-phosphatidylserine decarboxylase (rxn10234_c0), EC 4.1.1.65
   2 H+ + Diisotetradecanoylphosphatidylserine <-> CO2 + Diisotetradecanoylphosphatidylethanolamine  (cytosol_0)
   Genes: kb|g.3211.peg.2187

138. 12-methyl-tetra-decanoyl-ACP:[acyl-carrier-protein] transferase (rxn05451_c0), EC 2.3.1.0
   CoA + 12-methyl-tetra-decanoyl-ACP <-> fa4coa + ACP  (cytosol_0)
   Genes: kb|g.3211.peg.4310

139. 2-methylbutanoyl-CoA:[acyl-carrier-protein] transferase (rxn05358_c0), EC 2.3.1.0
   2-Methylbutyryl-CoA + ACP <-> CoA + 2-methylbutyryl-ACP  (cytosol_0)
   Genes: kb|g.3211.peg.4310

140. 4-methyl-3-oxo-hexanoyl-ACP:malonyl-[acyl-carrier-protein] C-acyltransferase (decarboxylating) (rxn05359_c0), EC 2.3.1.0
   H+ + Malonyl-acyl-carrierprotein- + 2-methylbutyryl-ACP -> CO2 + ACP + 4-methyl-3-oxo-hexanoyl-ACP  (cytosol_0)
   Genes: (kb|g.3211.peg.4330) and (kb|g.3211.peg.4093)

141. tetradecanoyl-ACP:[acyl-carrier-protein] transferase (rxn05457_c0)
   CoA + Myristoyl-ACP <-> Myristoyl-CoA + ACP  (cytosol_0)
   Genes: kb|g.3211.peg.4310

142. 15-methyl-hexa-decanoyl-ACP:[acyl-carrier-protein] transferase (rxn05454_c0), EC 2.3.1.0
   CoA + 15-methyl-hexa-decanoyl-ACP <-> fa11coa + ACP  (cytosol_0)
   Genes: kb|g.3211.peg.4310

143. isoheptadecanoyl-1-acylglycerol-3-phosphate O-acyltransferase (rxn10214_c0), EC 2.3.1.51
   fa11coa + 1-isoheptadecanoyl-sn-glycerol 3-phosphate -> CoA + 1,2-diisoheptadecanoyl-sn-glycerol 3-phosphate  (cytosol_0)
   Genes: kb|g.3211.peg.5338